ecModel_batch (SysBioChalmers/EnzymeConstrained_humanModels): Lysine metabolism
Organism: Homo sapiens
200 reactions and 61 genes.

- lysine → L-lysine + H2O in the cytosol. HMR_6974, no gene assigned.
- L-lysine + SAM → pmet_HMR_6975 in the cytosol. (arm), encoded by (EHMT1 and ENSG00000238134) or (KMT2C and KMT2B) or (KMT2C and KMT2D) or KMT2E or SETD1A or SUV39H1 or DOT1L or NSD2 or KMT5B or ASH1L or KMT2A or KMT5C or SETDB2 or SETD1B or SETDB1 or ENSG00000145391 or NSD3 or SUV39H2 or NSD1 or SETMAR or SETD2 or KMT5A or SMYD3 or EHMT2 or ENSG00000206376 or ENSG00000224143 or ENSG00000227333 or ENSG00000232045 or ENSG00000236759.
- pmet_HMR_6975 [cytosol] + 3.1566e-06 prot_Q9H9B1 [extracellular] → N6-methyl-L-lysine [cytosol] + SAH [cytosol]. (No1), encoded by EHMT1.
- N6-methyl-L-lysine + SAM → pmet_HMR_6976 in the cytosol. (arm), encoded by (EHMT1 and ENSG00000238134) or (KMT2C and KMT2B) or (KMT2C and KMT2D) or KMT2E or SETD1A or SUV39H1 or DOT1L or NSD2 or KMT5B or ASH1L or KMT2A or KMT5C or SETDB2 or SETD1B or SETDB1 or ENSG00000145391 or NSD3 or SUV39H2 or NSD1 or SETMAR or SETD2 or KMT5A or SMYD3 or EHMT2 or ENSG00000206376 or ENSG00000224143 or ENSG00000227333 or ENSG00000232045 or ENSG00000236759.
- 3.1566e-06 prot_Q9H9B1 [extracellular] + pmet_HMR_6976 [cytosol] → N6,N6-dimethyl-L-lysine [cytosol] + SAH [cytosol]. (No1), encoded by EHMT1.
- N6,N6-dimethyl-L-lysine + SAM → pmet_HMR_6977 in the cytosol. (arm), encoded by (EHMT1 and ENSG00000238134) or (KMT2C and KMT2B) or (KMT2C and KMT2D) or KMT2E or SETD1A or SUV39H1 or DOT1L or NSD2 or KMT5B or ASH1L or KMT2A or KMT5C or SETDB2 or SETD1B or SETDB1 or ENSG00000145391 or NSD3 or SUV39H2 or NSD1 or SETMAR or SETD2 or KMT5A or SMYD3 or EHMT2 or ENSG00000206376 or ENSG00000224143 or ENSG00000227333 or ENSG00000232045 or ENSG00000236759.
- 3.1566e-06 prot_Q9H9B1 [extracellular] + pmet_HMR_6977 [cytosol] → N6,N6,N6-trimethyl-L-lysine [cytosol] + SAH [cytosol]. (No1), encoded by EHMT1.
- N6,N6,N6-trimethyl-L-lysine [cytosol] + H2O [cytosol] + 6.6454e-07 prot_P61009 [extracellular] + 6.6454e-07 prot_P67812 [extracellular] + 6.6454e-07 prot_Q15005 [extracellular] + 6.6454e-07 prot_Q9BY50 [extracellular] + 6.6454e-07 prot_Q9Y6A9 [extracellular] → 2 H+ [cytosol] + N6,N6,N6-trimethyl-L-lysine [cytosol]. (No1), encoded by SPCS1 and SPCS2 and SPCS3 and SEC11A and SEC11C.
- AKG [cytosol] + N6,N6,N6-trimethyl-L-lysine [cytosol] + O2 [cytosol] + 0.0032691 prot_Q9NVH6 [extracellular] → 3-hydroxy-N6,N6,N6-trimethyl-L-lysine [cytosol] + CO2 [cytosol] + succinate [cytosol]. (No1), encoded by TMLHE.
- 3-hydroxy-N6,N6,N6-trimethyl-L-lysine [cytosol] + H+ [cytosol] + 1.8519e-05 prot_P34897 [extracellular] → 4-trimethylammoniobutanal [cytosol] + glycine [cytosol]. (No1), encoded by SHMT2.
- 4-trimethylammoniobutanal [cytosol] + H2O [cytosol] + NAD+ [cytosol] + 7.9365e-05 prot_P49189 [extracellular] → gamma-butyrobetaine [cytosol] + 2 H+ [cytosol] + NADH [cytosol]. (No1), encoded by ALDH9A1.
- AKG [cytosol] + gamma-butyrobetaine [cytosol] + O2 [cytosol] + 8.1699e-06 prot_O75936 [extracellular] → CO2 [cytosol] + L-carnitine [cytosol] + succinate [cytosol]. (No1), encoded by BBOX1.
- 0.045537 prot_Q8NEZ4 [extracellular] + 0.045537 prot_Q9UMN6 [extracellular] + pmet_HMR_6977 [cytosol] → N6,N6,N6-trimethyl-L-lysine [cytosol] + SAH [cytosol]. (No2), encoded by KMT2C and KMT2B.
- 0.045537 prot_Q8NEZ4 [extracellular] + 0.045537 prot_O14686 [extracellular] + pmet_HMR_6977 [cytosol] → N6,N6,N6-trimethyl-L-lysine [cytosol] + SAH [cytosol]. (No3), encoded by KMT2C and KMT2D.
- 0.045537 prot_Q8IZD2 [extracellular] + pmet_HMR_6977 [cytosol] → N6,N6,N6-trimethyl-L-lysine [cytosol] + SAH [cytosol]. (No4), encoded by KMT2E.
- 0.045537 prot_O15047 [extracellular] + pmet_HMR_6977 [cytosol] → N6,N6,N6-trimethyl-L-lysine [cytosol] + SAH [cytosol]. (No5), encoded by SETD1A.
- 0.045537 prot_O43463 [extracellular] + pmet_HMR_6977 [cytosol] → N6,N6,N6-trimethyl-L-lysine [cytosol] + SAH [cytosol]. (No6), encoded by SUV39H1.
- 0.045537 prot_Q8TEK3 [extracellular] + pmet_HMR_6977 [cytosol] → N6,N6,N6-trimethyl-L-lysine [cytosol] + SAH [cytosol]. (No7), encoded by DOT1L.
- 0.045537 prot_O96028 [extracellular] + pmet_HMR_6977 [cytosol] → N6,N6,N6-trimethyl-L-lysine [cytosol] + SAH [cytosol]. (No8), encoded by NSD2.
- 0.045537 prot_Q4FZB7 [extracellular] + pmet_HMR_6977 [cytosol] → N6,N6,N6-trimethyl-L-lysine [cytosol] + SAH [cytosol]. (No9), encoded by KMT5B.
- 0.045537 prot_Q9NR48 [extracellular] + pmet_HMR_6977 [cytosol] → N6,N6,N6-trimethyl-L-lysine [cytosol] + SAH [cytosol]. (No10), encoded by ASH1L.
- 0.045537 prot_Q03164 [extracellular] + pmet_HMR_6977 [cytosol] → N6,N6,N6-trimethyl-L-lysine [cytosol] + SAH [cytosol]. (No11), encoded by KMT2A.
- 0.045537 prot_Q86Y97 [extracellular] + pmet_HMR_6977 [cytosol] → N6,N6,N6-trimethyl-L-lysine [cytosol] + SAH [cytosol]. (No12), encoded by KMT5C.
- 0.045537 prot_Q96T68 [extracellular] + pmet_HMR_6977 [cytosol] → N6,N6,N6-trimethyl-L-lysine [cytosol] + SAH [cytosol]. (No13), encoded by SETDB2.
- 0.045537 prot_Q9UPS6 [extracellular] + pmet_HMR_6977 [cytosol] → N6,N6,N6-trimethyl-L-lysine [cytosol] + SAH [cytosol]. (No14), encoded by SETD1B.
- 0.045537 prot_Q15047 [extracellular] + pmet_HMR_6977 [cytosol] → N6,N6,N6-trimethyl-L-lysine [cytosol] + SAH [cytosol]. (No15), encoded by SETDB1.
- 0.045537 prot_Q8WTS6 [extracellular] + pmet_HMR_6977 [cytosol] → N6,N6,N6-trimethyl-L-lysine [cytosol] + SAH [cytosol]. (No16), encoded by ENSG00000145391.
- 0.045537 prot_Q9BZ95 [extracellular] + pmet_HMR_6977 [cytosol] → N6,N6,N6-trimethyl-L-lysine [cytosol] + SAH [cytosol]. (No17), encoded by NSD3.
- 0.045537 prot_Q9H5I1 [extracellular] + pmet_HMR_6977 [cytosol] → N6,N6,N6-trimethyl-L-lysine [cytosol] + SAH [cytosol]. (No18), encoded by SUV39H2.
- 0.045537 prot_Q96L73 [extracellular] + pmet_HMR_6977 [cytosol] → N6,N6,N6-trimethyl-L-lysine [cytosol] + SAH [cytosol]. (No19), encoded by NSD1.
- 2.2011e-08 prot_Q53H47 [extracellular] + pmet_HMR_6977 [cytosol] → N6,N6,N6-trimethyl-L-lysine [cytosol] + SAH [cytosol]. (No20), encoded by SETMAR.
- 0.045537 prot_Q9BYW2 [extracellular] + pmet_HMR_6977 [cytosol] → N6,N6,N6-trimethyl-L-lysine [cytosol] + SAH [cytosol]. (No21), encoded by SETD2.
- 3.1566e-06 prot_Q9NQR1 [extracellular] + pmet_HMR_6977 [cytosol] → N6,N6,N6-trimethyl-L-lysine [cytosol] + SAH [cytosol]. (No22), encoded by KMT5A.
- 0.045537 prot_Q9H7B4 [extracellular] + pmet_HMR_6977 [cytosol] → N6,N6,N6-trimethyl-L-lysine [cytosol] + SAH [cytosol]. (No23), encoded by SMYD3.
- 3.1566e-06 prot_Q96KQ7 [extracellular] + pmet_HMR_6977 [cytosol] → N6,N6,N6-trimethyl-L-lysine [cytosol] + SAH [cytosol]. (No24), encoded by EHMT2.
- 0.045537 prot_Q8NEZ4 [extracellular] + 0.045537 prot_Q9UMN6 [extracellular] + pmet_HMR_6976 [cytosol] → N6,N6-dimethyl-L-lysine [cytosol] + SAH [cytosol]. (No2), encoded by KMT2C and KMT2B.
- 0.045537 prot_Q8NEZ4 [extracellular] + 0.045537 prot_O14686 [extracellular] + pmet_HMR_6976 [cytosol] → N6,N6-dimethyl-L-lysine [cytosol] + SAH [cytosol]. (No3), encoded by KMT2C and KMT2D.
- 0.045537 prot_Q8IZD2 [extracellular] + pmet_HMR_6976 [cytosol] → N6,N6-dimethyl-L-lysine [cytosol] + SAH [cytosol]. (No4), encoded by KMT2E.
- 0.045537 prot_O15047 [extracellular] + pmet_HMR_6976 [cytosol] → N6,N6-dimethyl-L-lysine [cytosol] + SAH [cytosol]. (No5), encoded by SETD1A.
- 0.045537 prot_O43463 [extracellular] + pmet_HMR_6976 [cytosol] → N6,N6-dimethyl-L-lysine [cytosol] + SAH [cytosol]. (No6), encoded by SUV39H1.
- 0.045537 prot_Q8TEK3 [extracellular] + pmet_HMR_6976 [cytosol] → N6,N6-dimethyl-L-lysine [cytosol] + SAH [cytosol]. (No7), encoded by DOT1L.
- 0.045537 prot_O96028 [extracellular] + pmet_HMR_6976 [cytosol] → N6,N6-dimethyl-L-lysine [cytosol] + SAH [cytosol]. (No8), encoded by NSD2.
- 0.045537 prot_Q4FZB7 [extracellular] + pmet_HMR_6976 [cytosol] → N6,N6-dimethyl-L-lysine [cytosol] + SAH [cytosol]. (No9), encoded by KMT5B.
- 0.045537 prot_Q9NR48 [extracellular] + pmet_HMR_6976 [cytosol] → N6,N6-dimethyl-L-lysine [cytosol] + SAH [cytosol]. (No10), encoded by ASH1L.
- 0.045537 prot_Q03164 [extracellular] + pmet_HMR_6976 [cytosol] → N6,N6-dimethyl-L-lysine [cytosol] + SAH [cytosol]. (No11), encoded by KMT2A.
- 0.045537 prot_Q86Y97 [extracellular] + pmet_HMR_6976 [cytosol] → N6,N6-dimethyl-L-lysine [cytosol] + SAH [cytosol]. (No12), encoded by KMT5C.
- 0.045537 prot_Q96T68 [extracellular] + pmet_HMR_6976 [cytosol] → N6,N6-dimethyl-L-lysine [cytosol] + SAH [cytosol]. (No13), encoded by SETDB2.
- 0.045537 prot_Q9UPS6 [extracellular] + pmet_HMR_6976 [cytosol] → N6,N6-dimethyl-L-lysine [cytosol] + SAH [cytosol]. (No14), encoded by SETD1B.
- 0.045537 prot_Q15047 [extracellular] + pmet_HMR_6976 [cytosol] → N6,N6-dimethyl-L-lysine [cytosol] + SAH [cytosol]. (No15), encoded by SETDB1.
- 0.045537 prot_Q8WTS6 [extracellular] + pmet_HMR_6976 [cytosol] → N6,N6-dimethyl-L-lysine [cytosol] + SAH [cytosol]. (No16), encoded by ENSG00000145391.
- 0.045537 prot_Q9BZ95 [extracellular] + pmet_HMR_6976 [cytosol] → N6,N6-dimethyl-L-lysine [cytosol] + SAH [cytosol]. (No17), encoded by NSD3.
- 0.045537 prot_Q9H5I1 [extracellular] + pmet_HMR_6976 [cytosol] → N6,N6-dimethyl-L-lysine [cytosol] + SAH [cytosol]. (No18), encoded by SUV39H2.
- 0.045537 prot_Q96L73 [extracellular] + pmet_HMR_6976 [cytosol] → N6,N6-dimethyl-L-lysine [cytosol] + SAH [cytosol]. (No19), encoded by NSD1.
- 2.2011e-08 prot_Q53H47 [extracellular] + pmet_HMR_6976 [cytosol] → N6,N6-dimethyl-L-lysine [cytosol] + SAH [cytosol]. (No20), encoded by SETMAR.
- 0.045537 prot_Q9BYW2 [extracellular] + pmet_HMR_6976 [cytosol] → N6,N6-dimethyl-L-lysine [cytosol] + SAH [cytosol]. (No21), encoded by SETD2.
- 3.1566e-06 prot_Q9NQR1 [extracellular] + pmet_HMR_6976 [cytosol] → N6,N6-dimethyl-L-lysine [cytosol] + SAH [cytosol]. (No22), encoded by KMT5A.
- 0.045537 prot_Q9H7B4 [extracellular] + pmet_HMR_6976 [cytosol] → N6,N6-dimethyl-L-lysine [cytosol] + SAH [cytosol]. (No23), encoded by SMYD3.
- 3.1566e-06 prot_Q96KQ7 [extracellular] + pmet_HMR_6976 [cytosol] → N6,N6-dimethyl-L-lysine [cytosol] + SAH [cytosol]. (No24), encoded by EHMT2.
- pmet_HMR_6975 [cytosol] + 0.045537 prot_Q8NEZ4 [extracellular] + 0.045537 prot_Q9UMN6 [extracellular] → N6-methyl-L-lysine [cytosol] + SAH [cytosol]. (No2), encoded by KMT2C and KMT2B.
- pmet_HMR_6975 [cytosol] + 0.045537 prot_Q8NEZ4 [extracellular] + 0.045537 prot_O14686 [extracellular] → N6-methyl-L-lysine [cytosol] + SAH [cytosol]. (No3), encoded by KMT2C and KMT2D.
- pmet_HMR_6975 [cytosol] + 0.045537 prot_Q8IZD2 [extracellular] → N6-methyl-L-lysine [cytosol] + SAH [cytosol]. (No4), encoded by KMT2E.
- pmet_HMR_6975 [cytosol] + 0.045537 prot_O15047 [extracellular] → N6-methyl-L-lysine [cytosol] + SAH [cytosol]. (No5), encoded by SETD1A.
- pmet_HMR_6975 [cytosol] + 0.045537 prot_O43463 [extracellular] → N6-methyl-L-lysine [cytosol] + SAH [cytosol]. (No6), encoded by SUV39H1.
- pmet_HMR_6975 [cytosol] + 0.045537 prot_Q8TEK3 [extracellular] → N6-methyl-L-lysine [cytosol] + SAH [cytosol]. (No7), encoded by DOT1L.
- pmet_HMR_6975 [cytosol] + 0.045537 prot_O96028 [extracellular] → N6-methyl-L-lysine [cytosol] + SAH [cytosol]. (No8), encoded by NSD2.
- pmet_HMR_6975 [cytosol] + 0.045537 prot_Q4FZB7 [extracellular] → N6-methyl-L-lysine [cytosol] + SAH [cytosol]. (No9), encoded by KMT5B.
- pmet_HMR_6975 [cytosol] + 0.045537 prot_Q9NR48 [extracellular] → N6-methyl-L-lysine [cytosol] + SAH [cytosol]. (No10), encoded by ASH1L.
- pmet_HMR_6975 [cytosol] + 0.045537 prot_Q03164 [extracellular] → N6-methyl-L-lysine [cytosol] + SAH [cytosol]. (No11), encoded by KMT2A.
- pmet_HMR_6975 [cytosol] + 0.045537 prot_Q86Y97 [extracellular] → N6-methyl-L-lysine [cytosol] + SAH [cytosol]. (No12), encoded by KMT5C.
- pmet_HMR_6975 [cytosol] + 0.045537 prot_Q96T68 [extracellular] → N6-methyl-L-lysine [cytosol] + SAH [cytosol]. (No13), encoded by SETDB2.
- pmet_HMR_6975 [cytosol] + 0.045537 prot_Q9UPS6 [extracellular] → N6-methyl-L-lysine [cytosol] + SAH [cytosol]. (No14), encoded by SETD1B.
- pmet_HMR_6975 [cytosol] + 0.045537 prot_Q15047 [extracellular] → N6-methyl-L-lysine [cytosol] + SAH [cytosol]. (No15), encoded by SETDB1.
- pmet_HMR_6975 [cytosol] + 0.045537 prot_Q8WTS6 [extracellular] → N6-methyl-L-lysine [cytosol] + SAH [cytosol]. (No16), encoded by ENSG00000145391.
- pmet_HMR_6975 [cytosol] + 0.045537 prot_Q9BZ95 [extracellular] → N6-methyl-L-lysine [cytosol] + SAH [cytosol]. (No17), encoded by NSD3.
- pmet_HMR_6975 [cytosol] + 0.045537 prot_Q9H5I1 [extracellular] → N6-methyl-L-lysine [cytosol] + SAH [cytosol]. (No18), encoded by SUV39H2.
- pmet_HMR_6975 [cytosol] + 0.045537 prot_Q96L73 [extracellular] → N6-methyl-L-lysine [cytosol] + SAH [cytosol]. (No19), encoded by NSD1.
- pmet_HMR_6975 [cytosol] + 2.2011e-08 prot_Q53H47 [extracellular] → N6-methyl-L-lysine [cytosol] + SAH [cytosol]. (No20), encoded by SETMAR.
- pmet_HMR_6975 [cytosol] + 0.045537 prot_Q9BYW2 [extracellular] → N6-methyl-L-lysine [cytosol] + SAH [cytosol]. (No21), encoded by SETD2.
- pmet_HMR_6975 [cytosol] + 3.1566e-06 prot_Q9NQR1 [extracellular] → N6-methyl-L-lysine [cytosol] + SAH [cytosol]. (No22), encoded by KMT5A.
- pmet_HMR_6975 [cytosol] + 0.045537 prot_Q9H7B4 [extracellular] → N6-methyl-L-lysine [cytosol] + SAH [cytosol]. (No23), encoded by SMYD3.
- pmet_HMR_6975 [cytosol] + 3.1566e-06 prot_Q96KQ7 [extracellular] → N6-methyl-L-lysine [cytosol] + SAH [cytosol]. (No24), encoded by EHMT2.
- L-lysine + AKG + 2 H+ + O2 → pmet_HMR_6983 in the cytosol. (arm), encoded by PLOD1 or PLOD3 or PLOD2 or CERCAM.
- pmet_HMR_6983 [cytosol] + 0.00010684 prot_Q02809 [extracellular] → CO2 [cytosol] + H2O [cytosol] + procollagen-5-hydroxy-L-lysine [cytosol] + succinate [cytosol]. (No1), encoded by PLOD1.
- procollagen-5-hydroxy-L-lysine + UDP-galactose → pmet_HMR_6984 in the cytosol. (arm), encoded by PLOD3 or COLGALT1 or COLGALT2.
- 0.00010684 prot_O60568 [extracellular] + pmet_HMR_6984 [cytosol] → 5-(D-galactosyloxy)-L-lysine-procollagen [cytosol] + H+ [cytosol] + UDP [cytosol]. (No1), encoded by PLOD3.
- 5-(D-galactosyloxy)-L-lysine-procollagen [cytosol] + UDP-glucose [cytosol] + 0.00010684 prot_O60568 [extracellular] → 1,2-D-glucosyl-5-D-(galactosyloxy)-L-lysine-procollagen [cytosol] + H+ [cytosol] + UDP [cytosol]. (No1), encoded by PLOD3.
- pmet_HMR_6984 [cytosol] + 0.0025195 prot_Q8NBJ5 [extracellular] → 5-(D-galactosyloxy)-L-lysine-procollagen [cytosol] + H+ [cytosol] + UDP [cytosol]. (No2), encoded by COLGALT1.
- pmet_HMR_6984 [cytosol] + 0.0025195 prot_Q8IYK4 [extracellular] → 5-(D-galactosyloxy)-L-lysine-procollagen [cytosol] + H+ [cytosol] + UDP [cytosol]. (No3), encoded by COLGALT2.
- pmet_HMR_6983 [cytosol] + 0.00010684 prot_O60568 [extracellular] → CO2 [cytosol] + H2O [cytosol] + procollagen-5-hydroxy-L-lysine [cytosol] + succinate [cytosol]. (No2), encoded by PLOD3.
- pmet_HMR_6983 [cytosol] + 0.00010684 prot_O00469 [extracellular] → CO2 [cytosol] + H2O [cytosol] + procollagen-5-hydroxy-L-lysine [cytosol] + succinate [cytosol]. (No3), encoded by PLOD2.
- pmet_HMR_6983 [cytosol] + 0.00010684 prot_Q5T4B2 [extracellular] → CO2 [cytosol] + H2O [cytosol] + procollagen-5-hydroxy-L-lysine [cytosol] + succinate [cytosol]. (No4), encoded by CERCAM.
- L-pipecolate [peroxisome] + O2 [peroxisome] + 2.7503e-06 prot_Q9P0Z9 [extracellular] → 1-piperideine-6-carboxylate [peroxisome] + H+ [peroxisome] + H2O2 [peroxisome]. (No1), encoded by PIPOX.
- L-lysine + SAM → pmet_HMR_8025 in the nucleus. (arm), encoded by (KMT2C and KMT2B) or (KMT2C and KMT2D) or KMT2E or SETD1A or SUV39H1 or DOT1L or EZH2 or EZH1 or NSD2 or KMT5B or ASH1L or KMT2A or KMT5C or SETDB2 or SETD1B or SETDB1 or ENSG00000145391 or NSD3 or SUV39H2 or NSD1 or SETMAR or EHMT1 or SETD2 or KMT5A or EHMT2 or ENSG00000227333.
- 0.045537 prot_Q8NEZ4 [extracellular] + 0.045537 prot_Q9UMN6 [extracellular] + pmet_HMR_8025 [nucleus] → histone-N6-methyl-L-lysine [nucleus] + SAH [nucleus]. (No1), encoded by KMT2C and KMT2B.
- histone-N6-methyl-L-lysine + SAM → pmet_HMR_8026 in the nucleus. (arm), encoded by (KMT2C and KMT2B) or (KMT2C and KMT2D) or KMT2E or SETD1A or SUV39H1 or DOT1L or EZH2 or EZH1 or NSD2 or KMT5B or ASH1L or KMT2A or KMT5C or SETDB2 or SETD1B or SETDB1 or ENSG00000145391 or NSD3 or SUV39H2 or NSD1 or SETMAR or EHMT1 or SETD2 or KMT5A or EHMT2 or ENSG00000227333.
- 0.045537 prot_Q8NEZ4 [extracellular] + 0.045537 prot_Q9UMN6 [extracellular] + pmet_HMR_8026 [nucleus] → N6,N6-dimethyl-L-lysine [nucleus] + SAH [nucleus]. (No1), encoded by KMT2C and KMT2B.
- N6,N6-dimethyl-L-lysine + SAM → pmet_HMR_8027 in the nucleus. (arm), encoded by (KMT2C and KMT2B) or (KMT2C and KMT2D) or KMT2E or SETD1A or SUV39H1 or DOT1L or EZH2 or EZH1 or NSD2 or KMT5B or ASH1L or KMT2A or KMT5C or SETDB2 or SETD1B or SETDB1 or ENSG00000145391 or NSD3 or SUV39H2 or NSD1 or SETMAR or EHMT1 or SETD2 or KMT5A or EHMT2 or ENSG00000227333.
- 0.045537 prot_Q8NEZ4 [extracellular] + 0.045537 prot_Q9UMN6 [extracellular] + pmet_HMR_8027 [nucleus] → N6,N6,N6-trimethyl-L-lysine [nucleus] + SAH [nucleus]. (No1), encoded by KMT2C and KMT2B.
- 0.045537 prot_Q8NEZ4 [extracellular] + 0.045537 prot_O14686 [extracellular] + pmet_HMR_8027 [nucleus] → N6,N6,N6-trimethyl-L-lysine [nucleus] + SAH [nucleus]. (No2), encoded by KMT2C and KMT2D.
- 0.045537 prot_Q8IZD2 [extracellular] + pmet_HMR_8027 [nucleus] → N6,N6,N6-trimethyl-L-lysine [nucleus] + SAH [nucleus]. (No3), encoded by KMT2E.
- 0.045537 prot_O15047 [extracellular] + pmet_HMR_8027 [nucleus] → N6,N6,N6-trimethyl-L-lysine [nucleus] + SAH [nucleus]. (No4), encoded by SETD1A.
- 0.045537 prot_O43463 [extracellular] + pmet_HMR_8027 [nucleus] → N6,N6,N6-trimethyl-L-lysine [nucleus] + SAH [nucleus]. (No5), encoded by SUV39H1.
- 0.045537 prot_Q8TEK3 [extracellular] + pmet_HMR_8027 [nucleus] → N6,N6,N6-trimethyl-L-lysine [nucleus] + SAH [nucleus]. (No6), encoded by DOT1L.
- 0.045537 prot_Q15910 [extracellular] + pmet_HMR_8027 [nucleus] → N6,N6,N6-trimethyl-L-lysine [nucleus] + SAH [nucleus]. (No7), encoded by EZH2.
- 0.045537 prot_Q92800 [extracellular] + pmet_HMR_8027 [nucleus] → N6,N6,N6-trimethyl-L-lysine [nucleus] + SAH [nucleus]. (No8), encoded by EZH1.
- 0.045537 prot_O96028 [extracellular] + pmet_HMR_8027 [nucleus] → N6,N6,N6-trimethyl-L-lysine [nucleus] + SAH [nucleus]. (No9), encoded by NSD2.
- 0.045537 prot_Q4FZB7 [extracellular] + pmet_HMR_8027 [nucleus] → N6,N6,N6-trimethyl-L-lysine [nucleus] + SAH [nucleus]. (No10), encoded by KMT5B.
- 0.045537 prot_Q9NR48 [extracellular] + pmet_HMR_8027 [nucleus] → N6,N6,N6-trimethyl-L-lysine [nucleus] + SAH [nucleus]. (No11), encoded by ASH1L.
- 0.045537 prot_Q03164 [extracellular] + pmet_HMR_8027 [nucleus] → N6,N6,N6-trimethyl-L-lysine [nucleus] + SAH [nucleus]. (No12), encoded by KMT2A.
- 0.045537 prot_Q86Y97 [extracellular] + pmet_HMR_8027 [nucleus] → N6,N6,N6-trimethyl-L-lysine [nucleus] + SAH [nucleus]. (No13), encoded by KMT5C.
- 0.045537 prot_Q96T68 [extracellular] + pmet_HMR_8027 [nucleus] → N6,N6,N6-trimethyl-L-lysine [nucleus] + SAH [nucleus]. (No14), encoded by SETDB2.
- 0.045537 prot_Q9UPS6 [extracellular] + pmet_HMR_8027 [nucleus] → N6,N6,N6-trimethyl-L-lysine [nucleus] + SAH [nucleus]. (No15), encoded by SETD1B.
- 0.045537 prot_Q15047 [extracellular] + pmet_HMR_8027 [nucleus] → N6,N6,N6-trimethyl-L-lysine [nucleus] + SAH [nucleus]. (No16), encoded by SETDB1.
- 0.045537 prot_Q8WTS6 [extracellular] + pmet_HMR_8027 [nucleus] → N6,N6,N6-trimethyl-L-lysine [nucleus] + SAH [nucleus]. (No17), encoded by ENSG00000145391.
- 0.045537 prot_Q9BZ95 [extracellular] + pmet_HMR_8027 [nucleus] → N6,N6,N6-trimethyl-L-lysine [nucleus] + SAH [nucleus]. (No18), encoded by NSD3.
- 0.045537 prot_Q9H5I1 [extracellular] + pmet_HMR_8027 [nucleus] → N6,N6,N6-trimethyl-L-lysine [nucleus] + SAH [nucleus]. (No19), encoded by SUV39H2.
- 0.045537 prot_Q96L73 [extracellular] + pmet_HMR_8027 [nucleus] → N6,N6,N6-trimethyl-L-lysine [nucleus] + SAH [nucleus]. (No20), encoded by NSD1.
- 2.2011e-08 prot_Q53H47 [extracellular] + pmet_HMR_8027 [nucleus] → N6,N6,N6-trimethyl-L-lysine [nucleus] + SAH [nucleus]. (No21), encoded by SETMAR.
- 3.1566e-06 prot_Q9H9B1 [extracellular] + pmet_HMR_8027 [nucleus] → N6,N6,N6-trimethyl-L-lysine [nucleus] + SAH [nucleus]. (No22), encoded by EHMT1.
- 0.045537 prot_Q9BYW2 [extracellular] + pmet_HMR_8027 [nucleus] → N6,N6,N6-trimethyl-L-lysine [nucleus] + SAH [nucleus]. (No23), encoded by SETD2.
- 3.1566e-06 prot_Q9NQR1 [extracellular] + pmet_HMR_8027 [nucleus] → N6,N6,N6-trimethyl-L-lysine [nucleus] + SAH [nucleus]. (No24), encoded by KMT5A.
- 3.1566e-06 prot_Q96KQ7 [extracellular] + pmet_HMR_8027 [nucleus] → N6,N6,N6-trimethyl-L-lysine [nucleus] + SAH [nucleus]. (No25), encoded by EHMT2.
- 0.045537 prot_Q8NEZ4 [extracellular] + 0.045537 prot_O14686 [extracellular] + pmet_HMR_8026 [nucleus] → N6,N6-dimethyl-L-lysine [nucleus] + SAH [nucleus]. (No2), encoded by KMT2C and KMT2D.
- 0.045537 prot_Q8IZD2 [extracellular] + pmet_HMR_8026 [nucleus] → N6,N6-dimethyl-L-lysine [nucleus] + SAH [nucleus]. (No3), encoded by KMT2E.
- 0.045537 prot_O15047 [extracellular] + pmet_HMR_8026 [nucleus] → N6,N6-dimethyl-L-lysine [nucleus] + SAH [nucleus]. (No4), encoded by SETD1A.
- 0.045537 prot_O43463 [extracellular] + pmet_HMR_8026 [nucleus] → N6,N6-dimethyl-L-lysine [nucleus] + SAH [nucleus]. (No5), encoded by SUV39H1.
- 0.045537 prot_Q8TEK3 [extracellular] + pmet_HMR_8026 [nucleus] → N6,N6-dimethyl-L-lysine [nucleus] + SAH [nucleus]. (No6), encoded by DOT1L.
- 0.045537 prot_Q15910 [extracellular] + pmet_HMR_8026 [nucleus] → N6,N6-dimethyl-L-lysine [nucleus] + SAH [nucleus]. (No7), encoded by EZH2.
- 0.045537 prot_Q92800 [extracellular] + pmet_HMR_8026 [nucleus] → N6,N6-dimethyl-L-lysine [nucleus] + SAH [nucleus]. (No8), encoded by EZH1.
- 0.045537 prot_O96028 [extracellular] + pmet_HMR_8026 [nucleus] → N6,N6-dimethyl-L-lysine [nucleus] + SAH [nucleus]. (No9), encoded by NSD2.
- 0.045537 prot_Q4FZB7 [extracellular] + pmet_HMR_8026 [nucleus] → N6,N6-dimethyl-L-lysine [nucleus] + SAH [nucleus]. (No10), encoded by KMT5B.
- 0.045537 prot_Q9NR48 [extracellular] + pmet_HMR_8026 [nucleus] → N6,N6-dimethyl-L-lysine [nucleus] + SAH [nucleus]. (No11), encoded by ASH1L.
- 0.045537 prot_Q03164 [extracellular] + pmet_HMR_8026 [nucleus] → N6,N6-dimethyl-L-lysine [nucleus] + SAH [nucleus]. (No12), encoded by KMT2A.
- 0.045537 prot_Q86Y97 [extracellular] + pmet_HMR_8026 [nucleus] → N6,N6-dimethyl-L-lysine [nucleus] + SAH [nucleus]. (No13), encoded by KMT5C.
- 0.045537 prot_Q96T68 [extracellular] + pmet_HMR_8026 [nucleus] → N6,N6-dimethyl-L-lysine [nucleus] + SAH [nucleus]. (No14), encoded by SETDB2.
- 0.045537 prot_Q9UPS6 [extracellular] + pmet_HMR_8026 [nucleus] → N6,N6-dimethyl-L-lysine [nucleus] + SAH [nucleus]. (No15), encoded by SETD1B.
- 0.045537 prot_Q15047 [extracellular] + pmet_HMR_8026 [nucleus] → N6,N6-dimethyl-L-lysine [nucleus] + SAH [nucleus]. (No16), encoded by SETDB1.
- 0.045537 prot_Q8WTS6 [extracellular] + pmet_HMR_8026 [nucleus] → N6,N6-dimethyl-L-lysine [nucleus] + SAH [nucleus]. (No17), encoded by ENSG00000145391.
- 0.045537 prot_Q9BZ95 [extracellular] + pmet_HMR_8026 [nucleus] → N6,N6-dimethyl-L-lysine [nucleus] + SAH [nucleus]. (No18), encoded by NSD3.
- 0.045537 prot_Q9H5I1 [extracellular] + pmet_HMR_8026 [nucleus] → N6,N6-dimethyl-L-lysine [nucleus] + SAH [nucleus]. (No19), encoded by SUV39H2.
- 0.045537 prot_Q96L73 [extracellular] + pmet_HMR_8026 [nucleus] → N6,N6-dimethyl-L-lysine [nucleus] + SAH [nucleus]. (No20), encoded by NSD1.
- 2.2011e-08 prot_Q53H47 [extracellular] + pmet_HMR_8026 [nucleus] → N6,N6-dimethyl-L-lysine [nucleus] + SAH [nucleus]. (No21), encoded by SETMAR.
- 3.1566e-06 prot_Q9H9B1 [extracellular] + pmet_HMR_8026 [nucleus] → N6,N6-dimethyl-L-lysine [nucleus] + SAH [nucleus]. (No22), encoded by EHMT1.
- 0.045537 prot_Q9BYW2 [extracellular] + pmet_HMR_8026 [nucleus] → N6,N6-dimethyl-L-lysine [nucleus] + SAH [nucleus]. (No23), encoded by SETD2.
- 3.1566e-06 prot_Q9NQR1 [extracellular] + pmet_HMR_8026 [nucleus] → N6,N6-dimethyl-L-lysine [nucleus] + SAH [nucleus]. (No24), encoded by KMT5A.
- 3.1566e-06 prot_Q96KQ7 [extracellular] + pmet_HMR_8026 [nucleus] → N6,N6-dimethyl-L-lysine [nucleus] + SAH [nucleus]. (No25), encoded by EHMT2.
- 0.045537 prot_Q8NEZ4 [extracellular] + 0.045537 prot_O14686 [extracellular] + pmet_HMR_8025 [nucleus] → histone-N6-methyl-L-lysine [nucleus] + SAH [nucleus]. (No2), encoded by KMT2C and KMT2D.
- 0.045537 prot_Q8IZD2 [extracellular] + pmet_HMR_8025 [nucleus] → histone-N6-methyl-L-lysine [nucleus] + SAH [nucleus]. (No3), encoded by KMT2E.
- 0.045537 prot_O15047 [extracellular] + pmet_HMR_8025 [nucleus] → histone-N6-methyl-L-lysine [nucleus] + SAH [nucleus]. (No4), encoded by SETD1A.
- 0.045537 prot_O43463 [extracellular] + pmet_HMR_8025 [nucleus] → histone-N6-methyl-L-lysine [nucleus] + SAH [nucleus]. (No5), encoded by SUV39H1.
- 0.045537 prot_Q8TEK3 [extracellular] + pmet_HMR_8025 [nucleus] → histone-N6-methyl-L-lysine [nucleus] + SAH [nucleus]. (No6), encoded by DOT1L.
- pmet_HMR_8025 [nucleus] + 0.045537 prot_Q15910 [extracellular] → histone-N6-methyl-L-lysine [nucleus] + SAH [nucleus]. (No7), encoded by EZH2.
- pmet_HMR_8025 [nucleus] + 0.045537 prot_Q92800 [extracellular] → histone-N6-methyl-L-lysine [nucleus] + SAH [nucleus]. (No8), encoded by EZH1.
- 0.045537 prot_O96028 [extracellular] + pmet_HMR_8025 [nucleus] → histone-N6-methyl-L-lysine [nucleus] + SAH [nucleus]. (No9), encoded by NSD2.
- 0.045537 prot_Q4FZB7 [extracellular] + pmet_HMR_8025 [nucleus] → histone-N6-methyl-L-lysine [nucleus] + SAH [nucleus]. (No10), encoded by KMT5B.
- 0.045537 prot_Q9NR48 [extracellular] + pmet_HMR_8025 [nucleus] → histone-N6-methyl-L-lysine [nucleus] + SAH [nucleus]. (No11), encoded by ASH1L.
- 0.045537 prot_Q03164 [extracellular] + pmet_HMR_8025 [nucleus] → histone-N6-methyl-L-lysine [nucleus] + SAH [nucleus]. (No12), encoded by KMT2A.
- 0.045537 prot_Q86Y97 [extracellular] + pmet_HMR_8025 [nucleus] → histone-N6-methyl-L-lysine [nucleus] + SAH [nucleus]. (No13), encoded by KMT5C.
- 0.045537 prot_Q96T68 [extracellular] + pmet_HMR_8025 [nucleus] → histone-N6-methyl-L-lysine [nucleus] + SAH [nucleus]. (No14), encoded by SETDB2.
- 0.045537 prot_Q9UPS6 [extracellular] + pmet_HMR_8025 [nucleus] → histone-N6-methyl-L-lysine [nucleus] + SAH [nucleus]. (No15), encoded by SETD1B.
- 0.045537 prot_Q15047 [extracellular] + pmet_HMR_8025 [nucleus] → histone-N6-methyl-L-lysine [nucleus] + SAH [nucleus]. (No16), encoded by SETDB1.
- 0.045537 prot_Q8WTS6 [extracellular] + pmet_HMR_8025 [nucleus] → histone-N6-methyl-L-lysine [nucleus] + SAH [nucleus]. (No17), encoded by ENSG00000145391.
- 0.045537 prot_Q9BZ95 [extracellular] + pmet_HMR_8025 [nucleus] → histone-N6-methyl-L-lysine [nucleus] + SAH [nucleus]. (No18), encoded by NSD3.
- 0.045537 prot_Q9H5I1 [extracellular] + pmet_HMR_8025 [nucleus] → histone-N6-methyl-L-lysine [nucleus] + SAH [nucleus]. (No19), encoded by SUV39H2.
- 0.045537 prot_Q96L73 [extracellular] + pmet_HMR_8025 [nucleus] → histone-N6-methyl-L-lysine [nucleus] + SAH [nucleus]. (No20), encoded by NSD1.
- 2.2011e-08 prot_Q53H47 [extracellular] + pmet_HMR_8025 [nucleus] → histone-N6-methyl-L-lysine [nucleus] + SAH [nucleus]. (No21), encoded by SETMAR.
- 3.1566e-06 prot_Q9H9B1 [extracellular] + pmet_HMR_8025 [nucleus] → histone-N6-methyl-L-lysine [nucleus] + SAH [nucleus]. (No22), encoded by EHMT1.
- 0.045537 prot_Q9BYW2 [extracellular] + pmet_HMR_8025 [nucleus] → histone-N6-methyl-L-lysine [nucleus] + SAH [nucleus]. (No23), encoded by SETD2.
- 3.1566e-06 prot_Q9NQR1 [extracellular] + pmet_HMR_8025 [nucleus] → histone-N6-methyl-L-lysine [nucleus] + SAH [nucleus]. (No24), encoded by KMT5A.
- 3.1566e-06 prot_Q96KQ7 [extracellular] + pmet_HMR_8025 [nucleus] → histone-N6-methyl-L-lysine [nucleus] + SAH [nucleus]. (No25), encoded by EHMT2.
- N6,N6,N6-trimethyl-L-lysine [endoplasmic reticulum] + H2O [endoplasmic reticulum] + 6.6454e-07 prot_P61009 [extracellular] + 6.6454e-07 prot_P67812 [extracellular] + 6.6454e-07 prot_Q15005 [extracellular] + 6.6454e-07 prot_Q9BY50 [extracellular] + 6.6454e-07 prot_Q9Y6A9 [extracellular] → H+ [endoplasmic reticulum] + N6,N6,N6-trimethyl-L-lysine [endoplasmic reticulum] + peptide sans lysine [endoplasmic reticulum]. (No1), encoded by SPCS1 and SPCS2 and SPCS3 and SEC11A and SEC11C.
- 2-oxoadipate + CoA + NAD+ → pmet_HMR_4239 in the mitochondria. (arm), encoded by DLD or OGDH or PDHX or DLST or DHTKD1 or OGDHL.
- 4.8393e-07 prot_P09622 [extracellular] + pmet_HMR_4239 [mitochondria] → CO2 [mitochondria] + glutaryl-CoA [mitochondria] + NADH [mitochondria]. (No1), encoded by DLD.
- pmet_HMR_4239 [mitochondria] + 0.00020281 prot_Q02218 [extracellular] → CO2 [mitochondria] + glutaryl-CoA [mitochondria] + NADH [mitochondria]. (No2), encoded by OGDH.
- 4.8393e-07 prot_O00330 [extracellular] + pmet_HMR_4239 [mitochondria] → CO2 [mitochondria] + glutaryl-CoA [mitochondria] + NADH [mitochondria]. (No3), encoded by PDHX.
- pmet_HMR_4239 [mitochondria] + 9.4162e-06 prot_P36957 [extracellular] → CO2 [mitochondria] + glutaryl-CoA [mitochondria] + NADH [mitochondria]. (No4), encoded by DLST.
- pmet_HMR_4239 [mitochondria] + 0.00020281 prot_Q96HY7 [extracellular] → CO2 [mitochondria] + glutaryl-CoA [mitochondria] + NADH [mitochondria]. (No5), encoded by DHTKD1.
- pmet_HMR_4239 [mitochondria] + 3.9739e-06 prot_Q9ULD0 [extracellular] → CO2 [mitochondria] + glutaryl-CoA [mitochondria] + NADH [mitochondria]. (No6), encoded by OGDHL.
- AKG [mitochondria] + H+ [mitochondria] + lysine [mitochondria] + NADPH [mitochondria] + 0.0073877 prot_Q9UDR5 [extracellular] → H2O [mitochondria] + NADP+ [mitochondria] + saccharopine [mitochondria]. (No1), encoded by AASS.
- H2O + NAD+ + saccharopine → pmet_HMR_4667 in the mitochondria. (arm), encoded by AASS or SCCPDH.
- 0.0073877 prot_Q9UDR5 [extracellular] + pmet_HMR_4667 [mitochondria] → 2-aminoadipate 6-semialdehyde [mitochondria] + glutamate [mitochondria] + H+ [mitochondria] + NADH [mitochondria]. (No1), encoded by AASS.
- 2-aminoadipate 6-semialdehyde [mitochondria] + H2O [mitochondria] + NAD+ [mitochondria] + 7.9365e-05 prot_P49419 [extracellular] → 2 H+ [mitochondria] + L-2-aminoadipate [mitochondria] + NADH [mitochondria]. (No1), encoded by ALDH7A1.
- AKG [mitochondria] + L-2-aminoadipate [mitochondria] + 6.3131e-07 prot_Q8N5Z0 [extracellular] → 2-oxoadipate [mitochondria] + glutamate [mitochondria]. (reversible) (No1), encoded by AADAT.
- 2-oxoadipate [mitochondria] + glutamate [mitochondria] + 5.7392e-05 prot_Q8N5Z0 [extracellular] → AKG [mitochondria] + L-2-aminoadipate [mitochondria]. (No1), encoded by AADAT.
- 2-oxoadipate + H+ + lipoamide → pmet_HMR_4599 in the mitochondria. (arm), encoded by OGDH or DHTKD1 or OGDHL.
- 0.00020281 prot_Q02218 [extracellular] + pmet_HMR_4599 [mitochondria] → CO2 [mitochondria] + S-glutaryldihydrolipoamide [mitochondria]. (No1), encoded by OGDH.
- CoA [mitochondria] + S-glutaryldihydrolipoamide [mitochondria] + 9.4162e-06 prot_P36957 [extracellular] → dihydrolipoamide [mitochondria] + glutaryl-CoA [mitochondria]. (No1), encoded by DLST.
- 0.00020281 prot_Q96HY7 [extracellular] + pmet_HMR_4599 [mitochondria] → CO2 [mitochondria] + S-glutaryldihydrolipoamide [mitochondria]. (No2), encoded by DHTKD1.
- 3.9739e-06 prot_Q9ULD0 [extracellular] + pmet_HMR_4599 [mitochondria] → CO2 [mitochondria] + S-glutaryldihydrolipoamide [mitochondria]. (No3), encoded by OGDHL.
- pmet_HMR_4667 [mitochondria] + 1.5288e-07 prot_Q8NBX0 [extracellular] → 2-aminoadipate 6-semialdehyde [mitochondria] + glutamate [mitochondria] + H+ [mitochondria] + NADH [mitochondria]. (No2), encoded by SCCPDH.
- H2O [mitochondria] + NADP+ [mitochondria] + saccharopine [mitochondria] + 0.0073877 prot_Q9UDR5 [extracellular] → 2-aminoadipate 6-semialdehyde [mitochondria] + glutamate [mitochondria] + H+ [mitochondria] + NADPH [mitochondria]. (No1), encoded by AASS.
- 2-oxoadipate [cytosol] + glutamate [cytosol] + 5.7392e-05 prot_Q8N5Z0 [extracellular] → AKG [cytosol] + L-2-aminoadipate [cytosol]. (No1), encoded by AADAT.
- AKG [cytosol] + L-2-aminoadipate [cytosol] + 6.3131e-07 prot_Q8N5Z0 [extracellular] → 2-oxoadipate [cytosol] + glutamate [cytosol]. (reversible) (No1), encoded by AADAT.
- 2-aminoadipate 6-semialdehyde [cytosol] + H2O [cytosol] + NAD+ [cytosol] + 7.9365e-05 prot_P49419 [extracellular] → 2 H+ [cytosol] + L-2-aminoadipate [cytosol] + NADH [cytosol]. (No1), encoded by ALDH7A1.
- 1-piperideine-6-carboxylate + H+ + H2O → pmet_HMR_4740 in the cytosol. (arm), encoded by MOXD1 or DBH.
- pmet_HMR_4740 [cytosol] + 2.0129e-05 prot_Q6UVY6 [extracellular] → 2-aminoadipate 6-semialdehyde [cytosol]. (No1), encoded by MOXD1.
- 2-aminoadipate 6-semialdehyde → pmet_HMR_4740_REV in the cytosol. (reversible) (arm), encoded by MOXD1 or DBH.
- 2.0129e-05 prot_Q6UVY6 [extracellular] + pmet_HMR_4740_REV [cytosol] → 1-piperideine-6-carboxylate [cytosol] + H+ [cytosol] + H2O [cytosol]. (reversible) (No1), encoded by MOXD1.
- 2.2957e-06 prot_P09172 [extracellular] + pmet_HMR_4740_REV [cytosol] → 1-piperideine-6-carboxylate [cytosol] + H+ [cytosol] + H2O [cytosol]. (reversible) (No2), encoded by DBH.
- pmet_HMR_4740 [cytosol] + 2.2957e-06 prot_P09172 [extracellular] → 2-aminoadipate 6-semialdehyde [cytosol]. (No2), encoded by DBH.

Genes: DLD, OGDH, PDHX, DLST, DHTKD1, OGDHL, AASS, AADAT, SCCPDH, ALDH7A1, MOXD1, DBH, EHMT1, ENSG00000238134, KMT2C, KMT2B, KMT2D, KMT2E, SETD1A, SUV39H1, DOT1L, NSD2, KMT5B, ASH1L, KMT2A, KMT5C, SETDB2, SETD1B, SETDB1, ENSG00000145391, NSD3, SUV39H2, NSD1, SETMAR, SETD2, KMT5A, SMYD3, EHMT2, ENSG00000206376, ENSG00000224143, ENSG00000227333, ENSG00000232045, ENSG00000236759, SPCS1, SPCS2, SPCS3, SEC11A, SEC11C, TMLHE, SHMT2, ALDH9A1, BBOX1, PLOD1, PLOD3, PLOD2, CERCAM, COLGALT1, COLGALT2, PIPOX, EZH2, EZH1